A KEGG organism pathway
Organism: Bradyrhizobium genosp. P (Prokaryotes > Bacteria > Alphaproteobacteria > Bradyrhizobium) (part 3 of 10)
Projected from a reference pathway through KEGG orthologs, so not all of it need apply to this organism.

[Reaction sequence 19]
3) alpha-D-Glucosamine 1-phosphate <=> N-Acetyl-alpha-D-glucosamine 1-phosphate. Acetyl-CoA + alpha-D-Glucosamine 1-phosphate <=> CoA + N-Acetyl-alpha-D-glucosamine 1-phosphate (R05332, EC 2.3.1.157). Catalysed by bifunctional UDP-N-acetylglucosamine pyrophosphorylase / glucosamine-1-phosphate N-acetyltransferase: glmU (ACP2YO_24095).
4) N-Acetyl-alpha-D-glucosamine 1-phosphate <=> UDP-N-acetyl-alpha-D-glucosamine. UTP + N-Acetyl-alpha-D-glucosamine 1-phosphate <=> Diphosphate + UDP-N-acetyl-alpha-D-glucosamine (R00416, EC 2.7.7.23). Catalysed by bifunctional UDP-N-acetylglucosamine pyrophosphorylase / glucosamine-1-phosphate N-acetyltransferase: glmU.
5) UDP-N-acetyl-alpha-D-glucosamine <=> UDP-N-acetyl-3-(1-carboxyvinyl)-D-glucosamine. Phosphoenolpyruvate + UDP-N-acetyl-alpha-D-glucosamine <=> UDP-N-acetyl-3-(1-carboxyvinyl)-D-glucosamine + Orthophosphate (R00660, EC 2.5.1.7). Catalysed by UDP-N-acetylglucosamine 1-carboxyvinyltransferase: murA (ACP2YO_00030).
6) UDP-N-acetyl-3-(1-carboxyvinyl)-D-glucosamine <=> UDP-N-acetylmuramate. UDP-N-acetylmuramate + NAD+ <=> UDP-N-acetyl-3-(1-carboxyvinyl)-D-glucosamine + NADH + H+ (R03191, EC 1.3.1.98). Catalysed by UDP-N-acetylmuramate dehydrogenase: murB (ACP2YO_38075). Alternatively: UDP-N-acetylmuramate + NADP+ <=> UDP-N-acetyl-3-(1-carboxyvinyl)-D-glucosamine + NADPH + H+ (R03192, EC 1.3.1.98). Catalysed by UDP-N-acetylmuramate dehydrogenase: murB.

[Reaction sequence 20 (genes listed for only part of it)]
1) Oxaloacetate + Propanoyl-CoA <=> 2-Methylcitrate. 2-Methylcitrate + CoA <=> Propanoyl-CoA + Oxaloacetate + H2O (R00931, EC 2.3.3.5). Catalysed by 2-methylcitrate synthase: prpC.
2) 2-Methylcitrate <=> 2-Methyl-trans-aconitate. Reaction R11263. No gene is listed for this step.
3) 2-Methyl-trans-aconitate <=> (Z)-But-2-ene-1,2,3-tricarboxylate. Reaction R11264. No gene is listed for this step.
  Alternative to steps 2-3: 2-Methylcitrate <=> (Z)-But-2-ene-1,2,3-tricarboxylate. 2-Methylcitrate <=> (Z)-But-2-ene-1,2,3-tricarboxylate + H2O (R04424, EC 4.2.1.79). Catalysed by 2-methylcitrate dehydratase: ACP2YO_37555.
4) (Z)-But-2-ene-1,2,3-tricarboxylate <=> (2S,3R)-3-Hydroxybutane-1,2,3-tricarboxylate. (2S,3R)-3-Hydroxybutane-1,2,3-tricarboxylate <=> (Z)-But-2-ene-1,2,3-tricarboxylate + H2O (R04425, EC 4.2.1.99). Catalysed by aconitate hydratase A / 2-methylisocitrate dehydratase: acnA.
5) (2S,3R)-3-Hydroxybutane-1,2,3-tricarboxylate <=> Succinate. (2S,3R)-3-Hydroxybutane-1,2,3-tricarboxylate <=> Pyruvate + Succinate (R00409, EC 4.1.3.30). Catalysed by isocitrate/methylisocitrate lyase: ACP2YO_10870; methylisocitrate lyase: prpB (ACP2YO_37545).
6) Succinate <=> Fumarate. Reaction R02164 (sdhA, ACP2YO_01860, sdhC, sdhD), as in step 8 of reaction sequence 4.
7) Fumarate <=> (S)-Malate. Reaction R01082 (ACP2YO_16985, fumC), as in step 9 of reaction sequence 4.
8) (S)-Malate <=> Oxaloacetate. Reaction R00342 (mdh), as in step 10 of reaction sequence 4.

[Reaction sequence 21]
1) L-Glutamate <=> N-Acetyl-L-glutamate. Acetyl-CoA + L-Glutamate <=> CoA + N-Acetyl-L-glutamate (R00259, EC 2.3.1.1). Catalysed by glutamate N-acetyltransferase / amino-acid N-acetyltransferase: argJ (ACP2YO_47100).
2) N-Acetyl-L-glutamate <=> N-Acetyl-L-glutamate 5-phosphate. ATP + N-Acetyl-L-glutamate <=> ADP + N-Acetyl-L-glutamate 5-phosphate (R02649, EC 2.7.2.8). Catalysed by acetylglutamate kinase: argB (ACP2YO_03590).
3) N-Acetyl-L-glutamate 5-phosphate <=> N-Acetyl-L-glutamate 5-semialdehyde. N-Acetyl-L-glutamate 5-semialdehyde + Orthophosphate + NADP+ <=> N-Acetyl-L-glutamate 5-phosphate + NADPH + H+ (R03443, EC 1.2.1.38). Catalysed by N-acetyl-gamma-glutamyl-phosphate reductase: argC (ACP2YO_25655).
4) N-Acetyl-L-glutamate 5-semialdehyde <=> N-Acetylornithine. N-Acetylornithine + 2-Oxoglutarate <=> N-Acetyl-L-glutamate 5-semialdehyde + L-Glutamate (R02283, EC 2.6.1.11). Catalysed by acetylornithine/N-succinyldiaminopimelate aminotransferase: ACP2YO_04720, ACP2YO_24250.
5) N-Acetylornithine <=> L-Ornithine. N-Acetylornithine + H2O <=> Acetate + L-Ornithine (R00669, EC 3.5.1.16). Catalysed by acetylornithine deacetylase: ACP2YO_17875, argE (ACP2YO_19025), ACP2YO_26700, ACP2YO_42220. Alternatively: N-Acetylornithine + L-Glutamate <=> L-Ornithine + N-Acetyl-L-glutamate (R02282, EC 2.3.1.35). Catalysed by glutamate N-acetyltransferase / amino-acid N-acetyltransferase: argJ.

[Reaction sequence 22]
1) L-Aspartate <=> 4-Phospho-L-aspartate. Reaction R00480 (ACP2YO_47175), as in step 1 of reaction sequence 11.
2) 4-Phospho-L-aspartate <=> L-Aspartate 4-semialdehyde. Reaction R02291 (ACP2YO_02060, ACP2YO_23910), as in step 2 of reaction sequence 11.
3) L-Aspartate 4-semialdehyde <=> L-Homoserine. L-Homoserine + NAD+ <=> L-Aspartate 4-semialdehyde + NADH + H+ (R01773, EC 1.1.1.3). Catalysed by homoserine dehydrogenase: ACP2YO_25625. Alternatively: L-Homoserine + NADP+ <=> L-Aspartate 4-semialdehyde + NADPH + H+ (R01775, EC 1.1.1.3). Catalysed by homoserine dehydrogenase: ACP2YO_25625.
4) L-Homoserine <=> O-Phospho-L-homoserine. ATP + L-Homoserine <=> ADP + O-Phospho-L-homoserine (R01771, EC 2.7.1.39). Catalysed by homoserine kinase type II: ACP2YO_05855, ACP2YO_42625.
5) O-Phospho-L-homoserine <=> L-Threonine. O-Phospho-L-homoserine + H2O <=> L-Threonine + Orthophosphate (R01466, EC 4.2.3.1). Catalysed by threonine synthase: ACP2YO_02625, ACP2YO_23580, thrC (ACP2YO_45065).

[Reaction sequence 23]
1) D-Glucose 1-phosphate <=> ADP-glucose. ATP + D-Glucose 1-phosphate <=> Diphosphate + ADP-glucose (R00948, EC 2.7.7.27). Catalysed by glucose-1-phosphate adenylyltransferase: glgC (ACP2YO_35340).
2) ADP-glucose <=> Amylose. ADP-glucose + Amylose <=> ADP + Amylose (R02421, EC 2.4.1.21). Catalysed by starch synthase: glgA (ACP2YO_35345).
3) Amylose <=> Starch (R02110, EC 2.4.1.18). Catalysed by 1,4-alpha-glucan branching enzyme: glgB (ACP2YO_38905).
4) Starch <=> Maltodextrin. Starch + n H2O <=> (n+1) Maltodextrin (R11261, EC 3.2.1.68). Catalysed by isoamylase: glgX (ACP2YO_04240), glgX (ACP2YO_38910).
5) Maltodextrin <=> 1-alpha-D-[(1->4)-alpha-D-Glucosyl](n-1)-alpha-D-glucopyranoside (R01824, EC 5.4.99.15). Catalysed by (1->4)-alpha-D-glucan 1-alpha-D-glucosylmutase: treY (ACP2YO_38920).
6) 1-alpha-D-[(1->4)-alpha-D-Glucosyl](n-1)-alpha-D-glucopyranoside <=> alpha,alpha-Trehalose. 1-alpha-D-[(1->4)-alpha-D-Glucosyl](n-1)-alpha-D-glucopyranoside + H2O <=> alpha,alpha-Trehalose + Maltodextrin (R11256, EC 3.2.1.141). Catalysed by maltooligosyltrehalose trehalohydrolase: treZ (ACP2YO_38915).

[Reaction sequence 24]
1) UDP <=> dUDP. Reaction R02018 (ACP2YO_06030, ACP2YO_26055, ACP2YO_06035), as in step 7 of reaction sequence 13.
2) dUDP <=> dUTP. Reaction R02331 (ndk), as in step 8 of reaction sequence 13.
3) dUTP <=> dUMP. dUTP + H2O <=> dUMP + Diphosphate (R02100, EC 3.6.1.23). Catalysed by dUTP diphosphatase: dut (ACP2YO_00420).
4) dUMP <=> dTMP. dUMP + 5,10-Methylenetetrahydrofolate <=> Dihydrofolate + dTMP (R02101, EC 2.1.1.45). Catalysed by thymidylate synthase: ACP2YO_37725.
5) dTMP <=> dTDP. ATP + dTMP <=> ADP + dTDP (R02094, EC 2.7.4.9). Catalysed by dTMP kinase: tmk (ACP2YO_24610).
6) dTDP <=> dTTP. ATP + dTDP <=> ADP + dTTP (R02093, EC 2.7.4.6). Catalysed by nucleoside-diphosphate kinase: ndk.

[Reaction sequence 25 (genes listed for only part of it)]
1) AMP <=> IMP. Reaction R00181. No gene is listed for this step.
2) IMP <=> Inosine. IMP + H2O <=> Inosine + Orthophosphate (R01126, EC 3.1.3.5). Catalysed by 5'-nucleotidase: ACP2YO_34905; 5'/3'-nucleotidase: surE (ACP2YO_23690).
3) From the substrate of step 1: AMP <=> Adenosine. AMP + H2O <=> Adenosine + Orthophosphate (R00183, EC 3.1.3.5). Catalysed by 5'-nucleotidase: ACP2YO_34905; 5'/3'-nucleotidase: surE.
4) Adenosine <=> Inosine. Adenosine + H2O <=> Inosine + Ammonia (R01560, EC 3.5.4.4). Catalysed by purine-nucleoside/S-methyl-5'-thioadenosine phosphorylase / adenosine deaminase: pgeF (ACP2YO_40245).
5) Inosine <=> Hypoxanthine. Inosine + Orthophosphate <=> Hypoxanthine + alpha-D-Ribose 1-phosphate (R01863, EC 2.4.2.1). Catalysed by purine-nucleoside/S-methyl-5'-thioadenosine phosphorylase / adenosine deaminase: pgeF.
6) Hypoxanthine <=> Xanthine. Hypoxanthine + NAD+ + H2O <=> Xanthine + NADH + H+ (R01768, EC 1.17.1.4). Catalysed by xanthine dehydrogenase molybdenum-binding subunit: ACP2YO_29680; xanthine dehydrogenase YagR molybdenum-binding subunit: ACP2YO_34590, ACP2YO_36795, ACP2YO_39225, ACP2YO_42035; xanthine dehydrogenase YagS FAD-binding subunit: ACP2YO_34585, ACP2YO_34890, ACP2YO_36800, ACP2YO_39220, ACP2YO_42040; xanthine dehydrogenase iron-sulfur-binding subunit: ACP2YO_29675; xanthine dehydrogenase YagT iron-sulfur-binding subunit: ACP2YO_34580, paoA (ACP2YO_34895), ACP2YO_36805, ACP2YO_39215, ACP2YO_42045.
7) Xanthine <=> Urate. Xanthine + NAD+ + H2O <=> Urate + NADH + H+ (R02103, EC 1.17.1.4). Catalysed by xanthine dehydrogenase molybdenum-binding subunit: ACP2YO_29680; xanthine dehydrogenase YagR molybdenum-binding subunit: ACP2YO_34590, ACP2YO_36795, ACP2YO_39225, ACP2YO_42035; xanthine dehydrogenase YagS FAD-binding subunit: ACP2YO_34585, ACP2YO_34890, ACP2YO_36800, ACP2YO_39220, ACP2YO_42040; xanthine dehydrogenase iron-sulfur-binding subunit: ACP2YO_29675; xanthine dehydrogenase YagT iron-sulfur-binding subunit: ACP2YO_34580, paoA, ACP2YO_36805, ACP2YO_39215, ACP2YO_42045.

[Reaction sequence 26]
1) IMP <=> Xanthosine 5'-phosphate. IMP + NAD+ + H2O <=> Xanthosine 5'-phosphate + NADH + H+ (R01130, EC 1.1.1.205). Catalysed by IMP dehydrogenase: guaB (ACP2YO_27585).
2) Xanthosine 5'-phosphate <=> GMP. ATP + Xanthosine 5'-phosphate + Ammonia <=> AMP + Diphosphate + GMP (R01230, EC 6.3.5.2). Catalysed by GMP synthase (glutamine-hydrolysing): ACP2YO_01615, guaA (ACP2YO_27535). Alternatively: ATP + Xanthosine 5'-phosphate + L-Glutamine + H2O <=> AMP + Diphosphate + GMP + L-Glutamate (R01231, EC 6.3.5.2). Catalysed by GMP synthase (glutamine-hydrolysing): ACP2YO_01615, guaA.
3) GMP <=> GDP. ATP + GMP <=> ADP + GDP (R00332, EC 2.7.4.8). Catalysed by guanylate kinase: gmk (ACP2YO_26940).
4) GDP <=> GTP. ATP + GDP <=> ADP + GTP (R00330, EC 2.7.4.6). Catalysed by nucleoside-diphosphate kinase: ndk.

[Reaction sequence 27]
1) UMP <=> UDP. ATP + UMP <=> ADP + UDP (R00158, EC 2.7.4.22). Catalysed by uridylate kinase: pyrH (ACP2YO_23095).
2) UDP <=> UTP. ATP + UDP <=> ADP + UTP (R00156, EC 2.7.4.6). Catalysed by nucleoside-diphosphate kinase: ndk.
3) UTP <=> CTP. ATP + UTP + Ammonia <=> ADP + Orthophosphate + CTP (R00571, EC 6.3.4.2). Catalysed by CTP synthase: ACP2YO_23470. Alternatively: ATP + UTP + L-Glutamine + H2O <=> ADP + Orthophosphate + CTP + L-Glutamate (R00573, EC 6.3.4.2). Catalysed by CTP synthase: ACP2YO_23470.
4) CTP <=> CDP. ATP + CDP <=> ADP + CTP (R00570, EC 2.7.4.6). Catalysed by nucleoside-diphosphate kinase: ndk.

[Reaction sequence 28]
1) Sedoheptulose 7-phosphate <=> D-glycero-beta-D-manno-Heptose 7-phosphate (R05645, EC 5.3.1.28). Catalysed by D-sedoheptulose 7-phosphate isomerase: ACP2YO_20555.
2) D-glycero-beta-D-manno-Heptose 7-phosphate <=> D-glycero-beta-D-manno-Heptose 1,7-bisphosphate. ATP + D-glycero-beta-D-manno-Heptose 7-phosphate <=> ADP + D-glycero-beta-D-manno-Heptose 1,7-bisphosphate (R05646, EC 2.7.1.167). Catalysed by D-beta-D-heptose 7-phosphate kinase / D-beta-D-heptose 1-phosphate adenosyltransferase: rfaE1 (ACP2YO_16445).
3) D-glycero-beta-D-manno-Heptose 1,7-bisphosphate <=> D-glycero-beta-D-manno-Heptose 1-phosphate. D-glycero-beta-D-manno-Heptose 1,7-bisphosphate + H2O <=> D-glycero-beta-D-manno-Heptose 1-phosphate + Orthophosphate (R05647, EC 3.1.3.82). Catalysed by D-glycero-D-manno-heptose 1,7-bisphosphate phosphatase: ACP2YO_16430, ACP2YO_20550.
4) D-glycero-beta-D-manno-Heptose 1-phosphate <=> ADP-D-glycero-beta-D-manno-heptose. ATP + D-glycero-beta-D-manno-Heptose 1-phosphate <=> Diphosphate + ADP-D-glycero-beta-D-manno-heptose (R05644, EC 2.7.7.70). Catalysed by D-beta-D-heptose 7-phosphate kinase / D-beta-D-heptose 1-phosphate adenosyltransferase: rfaE1.
5) ADP-D-glycero-beta-D-manno-heptose <=> ADP-L-glycero-beta-D-manno-heptose (R05176, EC 5.1.3.20). Catalysed by ADP-L-glycero-D-manno-heptose 6-epimerase: rfaD (ACP2YO_16440).

[Reaction sequence 29]
1) Pantothenate <=> D-4'-Phosphopantothenate. ATP + Pantothenate <=> ADP + D-4'-Phosphopantothenate (R03018, EC 2.7.1.33). Catalysed by type I pantothenate kinase: coaA (ACP2YO_01065).
2) D-4'-Phosphopantothenate <=> (R)-4'-Phosphopantothenoyl-L-cysteine. CTP + D-4'-Phosphopantothenate + L-Cysteine <=> CMP + Diphosphate + (R)-4'-Phosphopantothenoyl-L-cysteine (R04231, EC 6.3.2.5). Catalysed by phosphopantothenoylcysteine decarboxylase / phosphopantothenate---cysteine ligase: coaBC (ACP2YO_00415).
3) (R)-4'-Phosphopantothenoyl-L-cysteine <=> Pantetheine 4'-phosphate. (R)-4'-Phosphopantothenoyl-L-cysteine <=> Pantetheine 4'-phosphate + CO2 (R03269, EC 4.1.1.36). Catalysed by phosphopantothenoylcysteine decarboxylase / phosphopantothenate---cysteine ligase: coaBC.
4) Pantetheine 4'-phosphate <=> Dephospho-CoA. ATP + Pantetheine 4'-phosphate <=> Diphosphate + Dephospho-CoA (R03035, EC 2.7.7.3). Catalysed by pantetheine-phosphate adenylyltransferase: coaD (ACP2YO_23880).
5) Dephospho-CoA <=> CoA. ATP + Dephospho-CoA <=> ADP + CoA (R00130, EC 2.7.1.24). Catalysed by dephospho-CoA kinase: coaE (ACP2YO_01150).

[Reaction sequence 30]
1) Pimeloyl-[acyl-carrier protein] <=> 8-Amino-7-oxononanoate. Pimeloyl-[acyl-carrier protein] + L-Alanine <=> 8-Amino-7-oxononanoate + Acyl-carrier protein + CO2 (R10124, EC 2.3.1.47). Catalysed by 8-amino-7-oxononanoate synthase: ACP2YO_12970, ACP2YO_43840.
2) New starting compound: Pimeloyl-CoA <=> 8-Amino-7-oxononanoate. Pimeloyl-CoA + L-Alanine <=> 8-Amino-7-oxononanoate + CoA + CO2 (R03210, EC 2.3.1.47). Catalysed by 8-amino-7-oxononanoate synthase: ACP2YO_12970, ACP2YO_43840.
3) 8-Amino-7-oxononanoate <=> 7,8-Diaminononanoate. S-Adenosyl-L-methionine + 8-Amino-7-oxononanoate <=> S-Adenosyl-4-methylthio-2-oxobutanoate + 7,8-Diaminononanoate (R03231, EC 2.6.1.62). Catalysed by adenosylmethionine---8-amino-7-oxononanoate aminotransferase: ACP2YO_43830.
4) 7,8-Diaminononanoate <=> Dethiobiotin. ATP + 7,8-Diaminononanoate + CO2 <=> ADP + Orthophosphate + Dethiobiotin (R03182, EC 6.3.3.3). Catalysed by dethiobiotin synthetase: bioD (ACP2YO_12975), ACP2YO_13370, bioD (ACP2YO_43835).
5) Dethiobiotin <=> Biotin. Dethiobiotin + Sulfur donor + 2 S-Adenosyl-L-methionine + 2 e- + 2 H+ <=> Biotin + 2 L-Methionine + 2 5'-Deoxyadenosine (R01078, EC 2.8.1.6). Catalysed by biotin synthase: bioB (ACP2YO_43845).

[Reaction sequence 31]
1) GTP <=> (8S)-3',8-Cyclo-7,8-dihydroguanosine 5'-triphosphate. GTP + S-Adenosyl-L-methionine + Reduced acceptor <=> (8S)-3',8-Cyclo-7,8-dihydroguanosine 5'-triphosphate + 5'-Deoxyadenosine + L-Methionine + Acceptor (R09394, EC 4.1.99.22). Catalysed by GTP 3',8-cyclase: moaA (ACP2YO_28405), moaA (ACP2YO_42360).
2) (8S)-3',8-Cyclo-7,8-dihydroguanosine 5'-triphosphate <=> Precursor Z. (8S)-3',8-Cyclo-7,8-dihydroguanosine 5'-triphosphate + H2O <=> Precursor Z + Diphosphate (R11372, EC 4.6.1.17). Catalysed by cyclic pyranopterin monophosphate synthase: moaC (ACP2YO_23430).
3) Precursor Z <=> Molybdopterin. Precursor Z + 2 Thiocarboxy-[sulfur-carrier protein] <=> Molybdopterin + 2 Sulfur-carrier protein (R09395, EC 2.8.1.12). Catalysed by molybdopterin synthase catalytic subunit: ACP2YO_40415.
4) Molybdopterin <=> Adenylated molybdopterin. ATP + Molybdopterin <=> Diphosphate + Adenylated molybdopterin (R09726, EC 2.7.7.75). Catalysed by molybdopterin adenylyltransferase: moaB (ACP2YO_11105).
5) Adenylated molybdopterin <=> Molybdoenzyme molybdenum cofactor. Adenylated molybdopterin + Molybdate <=> Molybdoenzyme molybdenum cofactor + AMP + H2O (R09735, EC 2.10.1.1). Catalysed by molybdopterin molybdotransferase: glp (ACP2YO_23295), glp (ACP2YO_28645), glp (ACP2YO_29150).

[Reaction sequence 32]
1) IMP <=> N6-(1,2-Dicarboxyethyl)-AMP. GTP + IMP + L-Aspartate <=> GDP + Orthophosphate + N6-(1,2-Dicarboxyethyl)-AMP (R01135, EC 6.3.4.4). Catalysed by adenylosuccinate synthase: ACP2YO_07115.
2) N6-(1,2-Dicarboxyethyl)-AMP <=> AMP. N6-(1,2-Dicarboxyethyl)-AMP <=> Fumarate + AMP (R01083, EC 4.3.2.2). Catalysed by adenylosuccinate lyase: purB.
3) AMP <=> ADP. ATP + AMP <=> 2 ADP (R00127, EC 2.7.4.3). Catalysed by adenylate kinase: ACP2YO_19340.
4) ADP <=> ATP. ATP + NDP <=> ADP + Nucleoside triphosphate (R00331, EC 2.7.4.6). Catalysed by nucleoside-diphosphate kinase: ndk.

[Reaction sequence 33]
1) Tetrahydrofolate <=> 5,10-Methylenetetrahydrofolate. 5,10-Methylenetetrahydrofolate + Glycine + H2O <=> Tetrahydrofolate + L-Serine (R00945, EC 2.1.2.1). Catalysed by glycine hydroxymethyltransferase: glyA (ACP2YO_22365), glyA (ACP2YO_42760).
2) 5,10-Methylenetetrahydrofolate <=> 5,10-Methenyltetrahydrofolate. 5,10-Methylenetetrahydrofolate + NADP+ <=> 5,10-Methenyltetrahydrofolate + NADPH (R01220, EC 1.5.1.5). Catalysed by methylenetetrahydrofolate dehydrogenase (NADP+) / methenyltetrahydrofolate cyclohydrolase: ACP2YO_01640, folD (ACP2YO_08470), ACP2YO_19650, ACP2YO_42650.
3) 5,10-Methenyltetrahydrofolate <=> 10-Formyltetrahydrofolate. 5,10-Methenyltetrahydrofolate + H2O <=> 10-Formyltetrahydrofolate + H+ (R01655, EC 3.5.4.9). Catalysed by methylenetetrahydrofolate dehydrogenase (NADP+) / methenyltetrahydrofolate cyclohydrolase: ACP2YO_01640, folD, ACP2YO_19650, ACP2YO_42650.
4) 10-Formyltetrahydrofolate <=> Tetrahydrofolate. Tetrahydrofolate + Formate + ATP <=> ADP + Orthophosphate + 10-Formyltetrahydrofolate (R00943, EC 6.3.4.3). Catalysed by formate--tetrahydrofolate ligase: ACP2YO_42735.

[Reaction sequence 34]
1) Sulfate <=> Adenylyl sulfate. ATP + Sulfate <=> Diphosphate + Adenylyl sulfate (R00529, EC 2.7.7.4). Catalysed by bifunctional enzyme CysN/CysC: cysC (ACP2YO_05310), cysN (ACP2YO_14085); sulfate adenylyltransferase subunit 2: cysD (ACP2YO_05315), cysD (ACP2YO_14090).
2) Adenylyl sulfate <=> 3'-Phosphoadenylyl sulfate. ATP + Adenylyl sulfate <=> ADP + 3'-Phosphoadenylyl sulfate (R00509, EC 2.7.1.25). Catalysed by bifunctional enzyme CysN/CysC: cysC, cysN.
3) 3'-Phosphoadenylyl sulfate <=> Sulfite. Thioredoxin + 3'-Phosphoadenylyl sulfate <=> Thioredoxin disulfide + Sulfite + Adenosine 3',5'-bisphosphate (R02021, EC 1.8.4.8). Catalysed by phosphoadenosine phosphosulfate reductase: ACP2YO_05340.
4) Sulfite <=> Hydrogen sulfide. Hydrogen sulfide + 3 NADP+ + 3 H2O <=> Sulfite + 3 NADPH + 3 H+ (R00858, EC 1.8.1.2). Catalysed by sulfite reductase (NADPH) flavoprotein alpha-component: ACP2YO_24280; sulfite reductase (NADPH) hemoprotein beta-component: ACP2YO_05330.

[Reaction sequence 35]
1) Glycine + Lipoylprotein <=> [Protein]-S8-aminomethyldihydrolipoyllysine + CO2 (R03425, EC 1.4.4.2). Catalysed by glycine cleavage system P protein (glycine dehydrogenase): gcvP (ACP2YO_17190).
2) [Protein]-S8-aminomethyldihydrolipoyllysine + Tetrahydrofolate <=> Dihydrolipoylprotein + 5,10-Methylenetetrahydrofolate + Ammonia (R04125, EC 2.1.2.10). Catalysed by glycine cleavage system T protein (aminomethyltransferase): gcvT (ACP2YO_17200).
3) Dihydrolipoylprotein <=> Lipoylprotein. Dihydrolipoylprotein + NAD+ <=> Lipoylprotein + NADH + H+ (R03815, EC 1.8.1.4). Catalysed by dihydrolipoyl dehydrogenase: lpdA.
4) From the substrate of step 2: Glycine + Tetrahydrofolate <=> Ammonia + 5,10-Methylenetetrahydrofolate. Glycine + Tetrahydrofolate + NAD+ <=> 5,10-Methylenetetrahydrofolate + Ammonia + CO2 + NADH + H+ (R01221, EC 1.4.1.27). Catalysed by glycine cleavage system P protein (glycine dehydrogenase): gcvP; dihydrolipoyl dehydrogenase: lpdA; glycine cleavage system T protein (aminomethyltransferase): gcvT; glycine cleavage system H protein: gcvH (ACP2YO_17195).

[Reaction sequence 36]
1) 3-Methyl-2-oxobutanoic acid + Acetyl-CoA <=> alpha-Isopropylmalate. alpha-Isopropylmalate + CoA <=> Acetyl-CoA + 3-Methyl-2-oxobutanoic acid + H2O (R01213, EC 2.3.3.13). Catalysed by 2-isopropylmalate synthase: cimA (ACP2YO_28315), ACP2YO_37300.
2) alpha-Isopropylmalate => (2R,3S)-3-Isopropylmalate. alpha-Isopropylmalate <=> 2-Isopropylmaleate + H2O (R03968, EC 4.2.1.33). Catalysed by 3-isopropylmalate/(R)-2-methylmalate dehydratase large subunit: leuC (ACP2YO_02120), leuC (ACP2YO_10310); 3-isopropylmalate/(R)-2-methylmalate dehydratase small subunit: leuD (ACP2YO_02085), leuD (ACP2YO_10315). Then: (2R,3S)-3-Isopropylmalate <=> 2-Isopropylmaleate + H2O (R04001, EC 4.2.1.33). Catalysed by 3-isopropylmalate/(R)-2-methylmalate dehydratase large subunit: leuC; 3-isopropylmalate/(R)-2-methylmalate dehydratase small subunit: leuD.
3) (2R,3S)-3-Isopropylmalate <=> 4-Methyl-2-oxopentanoate. (2R,3S)-3-Isopropylmalate + NAD+ <=> (2S)-2-Isopropyl-3-oxosuccinate + NADH + H+ (R04426, EC 1.1.1.85). Catalysed by 3-isopropylmalate dehydrogenase: leuB (ACP2YO_01920), leuB (ACP2YO_10320), ACP2YO_32525. Then: 4-Methyl-2-oxopentanoate + CO2 <=> (2S)-2-Isopropyl-3-oxosuccinate (R01652). Non-enzymatic.

[Reaction sequence 37 (genes listed for only part of it)]
1) Acetyl-CoA <=> Malonyl-CoA. ATP + Acetyl-CoA + HCO3- <=> ADP + Orthophosphate + Malonyl-CoA (R00742, EC 6.4.1.2). Catalysed by acetyl-CoA carboxylase, biotin carboxylase subunit: accC (ACP2YO_25920), ACP2YO_29620; acetyl-CoA carboxylase carboxyl transferase subunit alpha: ACP2YO_46970; acetyl-CoA carboxylase carboxyl transferase subunit beta: accD (ACP2YO_00485); acetyl-CoA carboxylase biotin carboxyl carrier protein: accB (ACP2YO_25915), ACP2YO_29615.
2) Malonyl-CoA <=> Malonyl-[acyl-carrier protein]. Malonyl-CoA + Acyl-carrier protein <=> CoA + Malonyl-[acyl-carrier protein] (R01626, EC 2.3.1.39). Catalysed by [acyl-carrier-protein] S-malonyltransferase: fabD (ACP2YO_26970).
3) From the substrate of step 1: Acetyl-CoA <=> Acetyl-[acyl-carrier protein]. Reaction R01624. No gene is listed for this step.
4) Acetyl-[acyl-carrier protein] + Malonyl-[acyl-carrier protein] <=> Acetoacetyl-[acp]. Reaction R04355 (fabB, fabF, ACP2YO_28090, ACP2YO_28095), as in step 1 of reaction sequence 1.
  Alternative to steps 3-4: Acetyl-CoA + Malonyl-[acyl-carrier protein] <=> Acetoacetyl-[acp]. Acetyl-CoA + Malonyl-[acyl-carrier protein] <=> Acetoacetyl-[acp] + CoA + CO2 (R10707, EC 2.3.1.180). Catalysed by 3-oxoacyl-[acyl-carrier-protein] synthase III: ACP2YO_22435.

[Reaction sequence 38]
1) D-Glucose 1-phosphate <=> dTDP-glucose. dTTP + D-Glucose 1-phosphate <=> Diphosphate + dTDP-glucose (R02328, EC 2.7.7.24). Catalysed by glucose-1-phosphate thymidylyltransferase: rfbA (ACP2YO_15920), rfbA (ACP2YO_31040).
2) dTDP-glucose <=> dTDP-4-oxo-6-deoxy-D-glucose. dTDP-glucose <=> dTDP-4-oxo-6-deoxy-D-glucose + H2O (R06513, EC 4.2.1.46). Catalysed by dTDP-glucose 4,6-dehydratase: rfbB (ACP2YO_15910), rfbB (ACP2YO_31045).
3) dTDP-4-oxo-6-deoxy-D-glucose <=> dTDP-4-dehydro-beta-L-rhamnose (R06514, EC 5.1.3.13). Catalysed by dTDP-4-dehydrorhamnose 3,5-epimerase: rfbC (ACP2YO_15905), rfbC (ACP2YO_16100).
4) dTDP-4-dehydro-beta-L-rhamnose <=> dTDP-L-rhamnose. dTDP-L-rhamnose + NADP+ <=> dTDP-4-dehydro-beta-L-rhamnose + NADPH + H+ (R02777, EC 1.1.1.133). Catalysed by dTDP-4-dehydrorhamnose reductase: rfbD (ACP2YO_15915).

[Reaction sequence 39]
1) Octanoyl-[acp] <=> [Lipoyl-carrier protein E2]-N6-octanoyl-L-lysine. Octanoyl-[acp] + Lipoyl-carrier protein E2 <=> [Lipoyl-carrier protein E2]-N6-octanoyl-L-lysine + Acyl-carrier protein (R12427, EC 2.3.1.181). Catalysed by lipoyl(octanoyl) transferase: lipB (ACP2YO_21355).
2) [Lipoyl-carrier protein E2]-N6-octanoyl-L-lysine <=> Enzyme N6-(dihydrolipoyl)lysine. [Lipoyl-carrier protein E2]-N6-octanoyl-L-lysine + [Fe-S] cluster scaffold protein carrying a [4Fe-4S]2+ cluster + 2 S-Adenosyl-L-methionine + 2 Reduced [2Fe-2S] ferredoxin + 8 H+ <=> Enzyme N6-(dihydrolipoyl)lysine + [Fe-S] cluster scaffold protein + 2 Hydrogen sulfide + 4 Fe2+ + 2 L-Methionine + 2 5'-Deoxyadenosine + 2 Oxidized [2Fe-2S] ferredoxin (R12423, EC 2.8.1.8). Catalysed by lipoyl synthase: lipA (ACP2YO_24760).
3) From the substrate of step 1: Octanoyl-[acp] <=> [Glycine cleavage system H]-N6-octanoyl-L-lysine. Octanoyl-[acp] + Glycine cleavage system H <=> [Glycine cleavage system H]-N6-octanoyl-L-lysine + Acyl-carrier protein (R12428, EC 2.3.1.181). Catalysed by lipoyl(octanoyl) transferase: lipB.
4) [Glycine cleavage system H]-N6-octanoyl-L-lysine <=> Dihydrolipoylprotein. [Glycine cleavage system H]-N6-octanoyl-L-lysine + [Fe-S] cluster scaffold protein carrying a [4Fe-4S]2+ cluster + 2 S-Adenosyl-L-methionine + 2 Reduced [2Fe-2S] ferredoxin + 8 H+ <=> Dihydrolipoylprotein + [Fe-S] cluster scaffold protein + 2 Hydrogen sulfide + 4 Fe2+ + 2 L-Methionine + 2 5'-Deoxyadenosine + 2 Oxidized [2Fe-2S] ferredoxin (R12424, EC 2.8.1.8). Catalysed by lipoyl synthase: lipA.

[Reaction sequence 40]
1) Sedoheptulose 7-phosphate <=> D-glycero-alpha-D-manno-Heptose 7-phosphate (R09769, EC 5.3.1.28). Catalysed by D-sedoheptulose 7-phosphate isomerase: ACP2YO_20555.
2) D-glycero-alpha-D-manno-Heptose 7-phosphate <=> D-glycero-alpha-D-manno-Heptose 1,7-bisphosphate. D-glycero-alpha-D-manno-Heptose 7-phosphate + ATP <=> D-glycero-alpha-D-manno-Heptose 1,7-bisphosphate + ADP (R09770, EC 2.7.1.168). Catalysed by D-glycero-alpha-D-manno-heptose-7-phosphate kinase: ACP2YO_20575.
3) D-glycero-alpha-D-manno-Heptose 1,7-bisphosphate <=> D-glycero-alpha-D-manno-Heptose 1-phosphate. D-glycero-alpha-D-manno-Heptose 1,7-bisphosphate + H2O <=> D-glycero-alpha-D-manno-Heptose 1-phosphate + Orthophosphate (R09771, EC 3.1.3.83). Catalysed by D-glycero-D-manno-heptose 1,7-bisphosphate phosphatase: ACP2YO_16430, ACP2YO_20550.
4) D-glycero-alpha-D-manno-Heptose 1-phosphate <=> GDP-D-glycero-alpha-D-manno-heptose. D-glycero-alpha-D-manno-Heptose 1-phosphate + GTP <=> GDP-D-glycero-alpha-D-manno-heptose + Diphosphate (R09772, EC 2.7.7.71). Catalysed by D-glycero-alpha-D-manno-heptose 1-phosphate guanylyltransferase: ACP2YO_20580.

[Reaction sequence 41]
1) 3-Phospho-D-glycerate <=> 3-Phosphonooxypyruvate. 3-Phospho-D-glycerate + NAD+ <=> 3-Phosphonooxypyruvate + NADH + H+ (R01513, EC 1.1.1.95). Catalysed by D-3-phosphoglycerate dehydrogenase / 2-oxoglutarate reductase: serA (ACP2YO_07015), ACP2YO_07060, ACP2YO_09895, ACP2YO_10585, ACP2YO_24345, ACP2YO_28190, ACP2YO_30280, ACP2YO_31895, serA (ACP2YO_36520), ACP2YO_37800.
2) 3-Phosphonooxypyruvate <=> O-Phospho-L-serine. O-Phospho-L-serine + 2-Oxoglutarate <=> 3-Phosphonooxypyruvate + L-Glutamate (R04173, EC 2.6.1.52). Catalysed by phosphoserine aminotransferase: ACP2YO_07010.
3) O-Phospho-L-serine <=> L-Serine. O-Phospho-L-serine + H2O <=> L-Serine + Orthophosphate (R00582, EC 3.1.3.3). Catalysed by phosphoserine phosphatase: serB (ACP2YO_37675).

[Reaction sequence 42]
1) L-Glutamate <=> L-Glutamyl 5-phosphate. ATP + L-Glutamate <=> ADP + L-Glutamyl 5-phosphate (R00239, EC 2.7.2.11). Catalysed by glutamate 5-kinase: proB (ACP2YO_02455).
2) L-Glutamyl 5-phosphate <=> L-Glutamate 5-semialdehyde. L-Glutamate 5-semialdehyde + Orthophosphate + NADP+ <=> L-Glutamyl 5-phosphate + NADPH + H+ (R03313, EC 1.2.1.41). Catalysed by glutamate-5-semialdehyde dehydrogenase: ACP2YO_02450.
3) L-Glutamate 5-semialdehyde <=> (S)-1-Pyrroline-5-carboxylate. L-Glutamate 5-semialdehyde <=> (S)-1-Pyrroline-5-carboxylate + H2O (R03314). Non-enzymatic.
4) (S)-1-Pyrroline-5-carboxylate <=> L-Proline. L-Proline + NADP+ <=> (S)-1-Pyrroline-5-carboxylate + NADPH + H+ (R01251, EC 1.5.1.2). Catalysed by pyrroline-5-carboxylate reductase: proC (ACP2YO_40320).

[Reaction sequence 43]
1) Propanoyl-CoA <=> (S)-Methylmalonyl-CoA. ATP + Propanoyl-CoA + HCO3- <=> ADP + Orthophosphate + (S)-Methylmalonyl-CoA (R01859, EC 6.4.1.3). Catalysed by propionyl-CoA carboxylase alpha subunit: ACP2YO_21310; propionyl-CoA carboxylase beta subunit: ACP2YO_19505.
2) (S)-Methylmalonyl-CoA <=> (R)-Methylmalonyl-CoA. (R)-Methylmalonyl-CoA <=> (S)-Methylmalonyl-CoA (R02765, EC 5.1.99.1). Catalysed by methylmalonyl-CoA/ethylmalonyl-CoA epimerase: mce (ACP2YO_22975).
3) (R)-Methylmalonyl-CoA <=> Succinyl-CoA (R00833, EC 5.4.99.2). Catalysed by methylmalonyl-CoA mutase: ACP2YO_31255, scpA (ACP2YO_31265).

[Reaction sequence 44]
1) alpha-D-Glucose <=> alpha-D-Glucose 6-phosphate. Polyphosphate + alpha-D-Glucose <=> Polyphosphate + alpha-D-Glucose 6-phosphate (R02189, EC 2.7.1.63). Catalysed by polyphosphate glucokinase: ACP2YO_26445.
2) alpha-D-Glucose 6-phosphate <=> D-Glucose 1-phosphate. D-Glucose 1-phosphate <=> alpha-D-Glucose 6-phosphate (R00959, EC 5.4.2.2). Catalysed by phosphoglucomutase: pgm (ACP2YO_39425); phosphomannomutase / phosphoglucomutase: ACP2YO_03485.
3) D-Glucose 1-phosphate <=> UDP-glucose. UTP + D-Glucose 1-phosphate <=> Diphosphate + UDP-glucose (R00289, EC 2.7.7.9). Catalysed by UTP--glucose-1-phosphate uridylyltransferase: galU (ACP2YO_05435).

[Reaction sequence 45]
1) Pyruvate + Thiamin diphosphate => 2-(alpha-Hydroxyethyl)thiamine diphosphate. Pyruvate + Thiamin diphosphate <=> 2-(alpha-Hydroxyethyl)thiamine diphosphate + CO2 (R00014, EC 1.2.4.1, 2.2.1.6). Catalysed by pyruvate dehydrogenase E1 component subunit alpha: pdhA (ACP2YO_23550); pyruvate dehydrogenase E1 component subunit beta: ACP2YO_23555; pyruvate dehydrogenase E1 component: ACP2YO_32305; acetolactate synthase I/II/III large subunit: ACP2YO_05245, ACP2YO_07730, ACP2YO_13585, ACP2YO_28175, ACP2YO_31660, ACP2YO_37665, ACP2YO_39095, ACP2YO_39430, ACP2YO_41370; acetolactate synthase I/III small subunit: ilvN.
2) 2-(alpha-Hydroxyethyl)thiamine diphosphate + Enzyme N6-(lipoyl)lysine <=> [Dihydrolipoyllysine-residue acetyltransferase] S-acetyldihydrolipoyllysine + Thiamin diphosphate (R03270, EC 1.2.4.1). Catalysed by pyruvate dehydrogenase E1 component subunit alpha: pdhA; pyruvate dehydrogenase E1 component subunit beta: ACP2YO_23555; pyruvate dehydrogenase E1 component: ACP2YO_32305.
3) [Dihydrolipoyllysine-residue acetyltransferase] S-acetyldihydrolipoyllysine => Acetyl-CoA + Enzyme N6-(dihydrolipoyl)lysine. Acetyl-CoA + Enzyme N6-(dihydrolipoyl)lysine <=> CoA + [Dihydrolipoyllysine-residue acetyltransferase] S-acetyldihydrolipoyllysine (R02569, EC 2.3.1.12). Catalysed by pyruvate dehydrogenase E2 component (dihydrolipoyllysine-residue acetyltransferase): ACP2YO_23565.

The pathway described above: Metabolic pathways - Bradyrhizobium genosp. P
KEGG pathway bgep01100
